One subsystem of M_xanthus_model_V5_2 (BondonMickael/M_xanthus-E_coli-Predation), a genome-scale metabolic model of an organism or community that the file does not name: 3 reactions and 3 genes.
The model file names no subsystems; reactions are grouped by the subsystem or pathway that their identifiers have in BiGG, VMH, KEGG or MetaCyc, so a group may be only a fragment of its pathway.

1. nitrous-oxide:NAD+ oxidoreductase [c], EC 1.7.1.14
   H+ [cytosol] + NADH [cytosol] + 2 NO [extracellular space] => H2O [cytosol] + Nitrous oxide [extracellular space] + NAD [cytosol]
   Genes: MXAN_1784
   KEGG R02492; MetaNetX MNXR101954, MNXR134317

2. carbonate hydro-lyase (carbon-dioxide-forming) [c], EC 4.2.1.1
   H+ + H2CO3 <=> CO2 + H2O  (cytosol)
   Genes: MXAN_4783 or (MXAN_0617 and MXAN_4783)
   Rhea 10751; KEGG R10092, R00132; MetaNetX MNXR138493, MNXR100482

3. carbamate hydro-lyase, EC 4.2.1.104, 3.5.1.110
   Carbamate + 2 H+ <=> CO2 + NH3  (cytosol)
   Rhea 15650, 15652; KEGG R07316; MetaNetX MNXR96481

Subsystem: Nitrogen metabolism